Beta oxidation of di-unsaturated fatty acids (n-6) (peroxisomal) in Homo sapiens
Subsystem of blankName (QuantitativeBiology/ai-hackathon-humangem), a genome-scale metabolic model of Homo sapiens. It holds 18 reactions and 9 genes.

1. MAR03323, EC 5.3.3.8
   (2E)-decenoyl-CoA ⇌ trans-3-decenoyl-CoA  (peroxisome)
   Genes: HADHA and EHHADH and ECI1 and ECI2

2. MAR02804, EC 1.3.99.13, 1.3.3.6
   FAD + linoleoyl-CoA ⇌ FADH2 + trans,cis,cis-2,9,12-octadecatrienoyl-CoA  (peroxisome)
   Genes: ACOX3 or ACOX1
   Evidence: PMID 10407780, 11356167, 8973539

3. MAR03302, EC 4.2.1.17
   H2O + trans,cis,cis-2,9,12-octadecatrienoyl-CoA → (3S)-3-hydroxylinoleoyl-CoA  (peroxisome)
   Genes: HADHA and EHHADH and ECI1 and ECI2
   Evidence: PMID 9920399, 10407780, 7923814, 9568246

4. MAR03304, EC 1.1.1.35, 1.1.1.211
   (3S)-3-hydroxylinoleoyl-CoA + NAD+ → 3-oxolinoleoyl-CoA + H+ + NADH  (peroxisome)
   Genes: ACAA1 and EHHADH and HSD17B4
   Evidence: PMID 7846063

5. MAR03305, EC 2.3.1.16
   3-oxolinoleoyl-CoA + CoA → acetyl-CoA + cis,cis-palmito-7,10-dienoyl-CoA  (peroxisome)
   Genes: ACAA1 and MYO5B
   Evidence: PMID 10407780, 9920399, 7923814, 9568246

6. MAR02808, EC 1.3.99.13, 1.3.3.6
   cis,cis-palmito-7,10-dienoyl-CoA + FAD ⇌ FADH2 + trans,cis,cis-2,7,10-hexadecatrienoyl-CoA  (peroxisome)
   Genes: ACOX3 or ACOX1
   Evidence: PMID 10407780, 11356167, 8973539

7. MAR03307, EC 4.2.1.17
   H2O + trans,cis,cis-2,7,10-hexadecatrienoyl-CoA → (3S)-3-hydroxy-cis,cis-palmito-7,10-dienoyl-CoA  (peroxisome)
   Genes: HADHA and EHHADH and ECI1 and ECI2
   Evidence: PMID 9920399, 9568246, 7923814, 10407780, 7775433, 10407780

8. MAR03309, EC 1.1.1.35, 1.1.1.211
   (3S)-3-hydroxy-cis,cis-palmito-7,10-dienoyl-CoA + NAD+ → 3-oxo-cis,cis-7,10-hexadecadienoyl-CoA + H+ + NADH  (peroxisome)
   Genes: ACAA1 and EHHADH and HSD17B4
   Evidence: PMID 10407780, 7775433

9. MAR03310, EC 2.3.1.16
   3-oxo-cis,cis-7,10-hexadecadienoyl-CoA + CoA → acetyl-CoA + cis,cis-myristo-5,8-dienoyl-CoA  (peroxisome)
   Genes: ACAA1 and MYO5B
   Evidence: PMID 10407780, 9568246, 7923814, 9920399, 7775433, 10407780

10. MAR02810, EC 1.3.99.13, 1.3.3.6
   cis,cis-myristo-5,8-dienoyl-CoA + FAD ⇌ FADH2 + trans-2-cis,cis-5,8-tetradecatrienoyl-CoA  (peroxisome)
   Genes: ACOX3 or ACOX1
   Evidence: PMID 10407780, 11356167, 8973539

11. MAR03312, EC 4.2.1.17
   H2O + trans-2-cis,cis-5,8-tetradecatrienoyl-CoA → 3(S)-hydroxy-(5Z,8Z)-tetradecadienoyl-CoA  (peroxisome)
   Genes: HADHA and EHHADH and ECI1 and ECI2
   Evidence: PMID 9920399, 10407780, 7923814, 9568246

12. MAR03314, EC 1.1.1.35, 1.1.1.211
   3(S)-hydroxy-(5Z,8Z)-tetradecadienoyl-CoA + NAD+ → 3-oxo-cis,cis-5,8-tetradecadienoyl-CoA + H+ + NADH  (peroxisome)
   Genes: ACAA1 and EHHADH and HSD17B4
   Evidence: PMID 11451959

13. MAR03315, EC 2.3.1.16
   3-oxo-cis,cis-5,8-tetradecadienoyl-CoA + CoA → acetyl-CoA + cis,cis-3,6-dodecadienoyl-CoA  (peroxisome)
   Genes: ACAA1 and MYO5B
   Evidence: PMID 10407780, 9920399, 7923814, 9568246

14. cis,cis-3,6-Dodecadienoyl-CoA delta3-cis-delta2-trans-isomerase, EC 5.3.3.8
   cis,cis-3,6-dodecadienoyl-CoA → trans,cis-lauro-2,6-dienoyl-CoA  (peroxisome)
   Genes: HADHA and EHHADH and ECI1 and ECI2
   Evidence: PMID 10407780

15. MAR03317, EC 4.2.1.17
   H2O + trans,cis-lauro-2,6-dienoyl-CoA → (3S)-3-hydroxydodec-cis-6-enoyl-CoA  (peroxisome)
   Genes: HADHA and EHHADH and ECI1 and ECI2
   Evidence: PMID 9920399, 10407780, 7923814, 9568246

16. MAR03319, EC 1.1.1.35, 1.1.1.211
   (3S)-3-hydroxydodec-cis-6-enoyl-CoA + NAD+ → 3-oxolaur-6-cis-enoyl-CoA + H+ + NADH  (peroxisome)
   Genes: ACAA1 and EHHADH and HSD17B4

17. MAR03320, EC 2.3.1.16
   3-oxolaur-6-cis-enoyl-CoA + CoA → 4-cis-decenoyl-CoA + acetyl-CoA  (peroxisome)
   Genes: ACAA1 and MYO5B
   Evidence: PMID 7923814, 9920399, 10407780, 9568246

18. MAR03321, EC 1.3.3.6
   4-cis-decenoyl-CoA → 2-trans-4-cis-decadienoyl-CoA + 2 H+  (peroxisome)
   Genes: ACOX3 or ACOX1
   Evidence: PMID 8973539, 10407780, 11356167